# Metabolic pathways - Gymnogyps californianus (California condor) (part 9 of 13)
KEGG pathway gcl01100
Organism: Gymnogyps californianus (California condor) (Eukaryotes > Animals > Birds > Accipitriformes)
Projected from a reference pathway through KEGG orthologs, so not all of it need apply to this organism.

[Further reactions]
L-Serine <=> D-Serine (R00589, EC 5.1.1.18). Catalysed by serine racemase: SRR (127024506).
D-Serine <=> Pyruvate. D-Serine <=> Pyruvate + Ammonia (R00221, EC 4.3.1.18). Catalysed by D-serine ammonia-lyase: 127013797.
L-Serine <=> Dehydroalanine. L-Serine <=> Dehydroalanine + H2O (R00590, EC 4.3.1.17). Catalysed by L-serine/L-threonine ammonia-lyase: SDSL.
L-Serine <=> L-Cysteine. L-Serine + Hydrogen sulfide <=> L-Cysteine + H2O (R00891, EC 4.2.1.22). Catalysed by cystathionine beta-synthase: 127014702, 127020380.
L-Serine <=> 5,10-Methylenetetrahydromethanopterin. L-Serine + 5,6,7,8-Tetrahydromethanopterin <=> 5,10-Methylenetetrahydromethanopterin + Glycine + H2O (R09099, EC 2.1.2.1). Catalysed by glycine hydroxymethyltransferase: SHMT1, SHMT2.
Chitin <=> N-Acetyl-D-glucosamine. Chitin + H2O <=> N-Acetyl-D-glucosamine + Chitin (R01206, EC 3.2.1.14). Catalysed by chitinase: 127026161.
Chitin <=> Chitobiose. Chitin + H2O <=> Chitobiose + Chitin (R02334, EC 3.2.1.14). Catalysed by chitinase: 127026161.
Chitobiose <=> N-Acetyl-D-glucosamine. Chitobiose + H2O <=> 2 N-Acetyl-D-glucosamine (R00022, EC 3.2.1.52). Catalysed by hexosaminidase: HEXA, HEXB.
Uroporphyrinogen I <=> Coproporphyrinogen I. Uroporphyrinogen I <=> Coproporphyrinogen I + 4 CO2 (R04972, EC 4.1.1.37). Catalysed by uroporphyrinogen decarboxylase: UROD.
Heme <=> Biliverdin. Heme + 3 [Reduced NADPH---hemoprotein reductase] + 3 Oxygen <=> Biliverdin + CO + Fe2+ + 3 [Oxidized NADPH---hemoprotein reductase] + 3 H2O (R00311, EC 1.14.14.18). Catalysed by heme oxygenase 1: HMOX1 (127020281); heme oxygenase 2: HMOX2 (127022607).
Heme <=> Cytochrome c. Cytochrome c <=> Apocytochrome c + Heme (R02480, EC 4.4.1.17). Catalysed by cytochrome c heme-lyase: 127019211.
Heme <=> Heme O. Heme + H2O + trans,trans-Farnesyl diphosphate <=> Heme O + Diphosphate (R07411, EC 2.5.1.141). Catalysed by heme o synthase: 127023936.
Heme O <=> Heme A. Heme O + H2O + 2 Acceptor <=> Heme A + 2 Reduced acceptor (R07412, EC 1.17.99.9). Catalysed by heme a synthase: COX15 (127017499).
L-Proline <=> Hydroxyproline. L-Proline + 2-Oxoglutarate + Oxygen <=> Hydroxyproline + Succinate + CO2 (R01252, EC 1.14.11.2). Catalysed by prolyl 4-hydroxylase: P4HA1 (127017686), P4HA2 (127022035), P4HA3 (127022532).
Hydroxyproline <=> L-1-Pyrroline-3-hydroxy-5-carboxylate. Hydroxyproline + NAD+ <=> L-1-Pyrroline-3-hydroxy-5-carboxylate + NADH + H+ (R03291, EC 1.5.1.2). Catalysed by pyrroline-5-carboxylate reductase: PYCR1, PYCR3.
Hydroxyproline <=> L-1-Pyrroline-3-hydroxy-5-carboxylate. Hydroxyproline + NADP+ <=> L-1-Pyrroline-3-hydroxy-5-carboxylate + NADPH + H+ (R03293, EC 1.5.1.2). Catalysed by pyrroline-5-carboxylate reductase: PYCR1, PYCR3.
alpha-D-Ribose 1-phosphate <=> D-Ribose 5-phosphate (R01057, EC 5.4.2.2, 5.4.2.7). Catalysed by phosphoglucomutase: PGM1; phosphoglucomutase / phosphopentomutase: PGM2.
UMP <=> UTP. UTP + H2O <=> UMP + Diphosphate (R00662, EC 3.6.1.9, 3.6.1.-). Catalysed by ectonucleotide pyrophosphatase/phosphodiesterase family member 1/3: ENPP1, ENPP3; putative bifunctional nucleoside triphosphate pyrophosphatase / methyltransferase: ASMTL.
UMP <=> Uridine. UMP + H2O <=> Uridine + Orthophosphate (R00963, EC 3.1.3.5). Catalysed by 5'-nucleotidase: NT5C1B, 127016889, NT5C2, NT5M, NT5C, 127025365; 5'-nucleotidase: NT5E.
UMP <=> Uridine. UTP + Uridine <=> UDP + UMP (R00967). Catalysed by uridine kinase: UCK2, UCKL1, UCK1.
UMP <=> Uridine. GTP + Uridine <=> GDP + UMP (R00968, EC 2.7.1.48). Catalysed by uridine kinase: UCK2, UCKL1, UCK1.
UMP <=> Uridine. ITP + Uridine <=> IDP + UMP (R00970). Catalysed by uridine kinase: UCK2, UCKL1, UCK1.
UMP <=> Uridine. dGTP + Uridine <=> dGDP + UMP (R01880). Catalysed by uridine kinase: UCK2, UCKL1, UCK1.
UMP <=> Uridine. dTTP + Uridine <=> dTDP + UMP (R02097). Catalysed by uridine kinase: UCK2, UCKL1, UCK1.
UMP <=> Uridine. dCTP + Uridine <=> dCDP + UMP (R02327). Catalysed by uridine kinase: UCK2, UCKL1, UCK1.
UMP <=> Uridine. dUTP + Uridine <=> dUDP + UMP (R02332). Catalysed by uridine kinase: UCK2, UCKL1, UCK1.
Riboflavin <=> FMN. FMN + H2O <=> Riboflavin + Orthophosphate (R00548, EC 3.1.3.2). Catalysed by low molecular weight phosphotyrosine protein phosphatase: ACP1; lysosomal acid phosphatase: ACP2 (127017150).
FAD <=> FMN. FAD + H2O <=> AMP + FMN (R00160, EC 3.6.1.9). Catalysed by ectonucleotide pyrophosphatase/phosphodiesterase family member 1/3: ENPP1, ENPP3.
Thiamin diphosphate <=> Thiamin monophosphate. Thiamin diphosphate + H2O <=> Thiamin monophosphate + Orthophosphate (R00615, EC 3.6.1.15). Catalysed by nucleoside-triphosphatase: NTPCR.
Thiamin diphosphate <=> Thiamin triphosphate. Thiamin diphosphate + ADP <=> Thiamin triphosphate + AMP (R11319, EC 2.7.4.3). Catalysed by adenylate kinase: AK7, AK5, AK4, AK8, AK1, AK2.
1-Phosphatidyl-D-myo-inositol <=> Inositol 1-phosphate. 1-Phosphatidyl-D-myo-inositol + H2O <=> Inositol 1-phosphate + 1,2-Diacyl-sn-glycerol (R03332, EC 3.1.4.11, 4.6.1.13). Catalysed by phosphatidylinositol phospholipase C, gamma-1: 127013317, PLCG1; 1-phosphatidylinositol phosphodiesterase: 127019067; phosphatidylinositol phospholipase C, delta: PLCD1, PLCD4, PLCD3; phosphatidylinositol phospholipase C, beta: PLCB1, PLCB4, PLCB2; phosphatidylinositol phospholipase C, gamma-2: PLCG2; phosphatidylinositol phospholipase C, epsilon: PLCE1; phosphatidylinositol phospholipase C, zeta: PLCZ1; phosphatidylinositol phospholipase C, eta: PLCH1, PLCH2.
Inositol 1-phosphate <=> myo-Inositol. Inositol 1-phosphate + H2O <=> myo-Inositol + Orthophosphate (R01185, EC 3.1.3.25). Catalysed by myo-inositol-1(or 4)-monophosphatase: IMPA1, IMPA2.
1-Phosphatidyl-D-myo-inositol <=> 1-Phosphatidyl-1D-myo-inositol 3-phosphate. ATP + 1-Phosphatidyl-D-myo-inositol <=> ADP + 1-Phosphatidyl-1D-myo-inositol 3-phosphate (R03362, EC 2.7.1.137, 2.7.1.154). Catalysed by phosphatidylinositol 3-kinase: PIK3C3 (127027462); phosphatidylinositol-4-phosphate 3-kinase: PIK3C2A (127017226), PIK3C2B (127026152), PIK3C2G (127027512).
1-Phosphatidyl-D-myo-inositol <=> 1-Phosphatidyl-1D-myo-inositol 3-phosphate. 1-Phosphatidyl-1D-myo-inositol 3-phosphate + H2O <=> 1-Phosphatidyl-D-myo-inositol + Orthophosphate (R03363, EC 3.1.3.64, 3.1.3.67). Catalysed by myotubularin: MTM1 (127019598); phosphatidylinositol-3,4,5-trisphosphate 3-phosphatase and dual-specificity protein phosphatase PTEN: PTEN (127017604).
1-Phosphatidyl-D-myo-inositol <=> 1-Phosphatidyl-1D-myo-inositol 4-phosphate. 1-Phosphatidyl-1D-myo-inositol 4-phosphate + H2O <=> 1-Phosphatidyl-D-myo-inositol + Orthophosphate (R11680, EC 3.1.3.-). Catalysed by phosphatidylinositol 4-phosphatase: SACM1L (127012757); phosphatidylinositol 4-phosphatase: INPP5F (127017952).
1-Phosphatidyl-1D-myo-inositol 4-phosphate <=> 1-Phosphatidyl-D-myo-inositol 4,5-bisphosphate. 1-Phosphatidyl-D-myo-inositol 4,5-bisphosphate + H2O <=> 1-Phosphatidyl-1D-myo-inositol 4-phosphate + Orthophosphate (R04404, EC 3.1.3.36). Catalysed by inositol polyphosphate 5-phosphatase INPP5B/F: OCRL (127019689), INPP5B (127025048); inositol polyphosphate 5-phosphatase INPP5E: INPP5E (127023659); synaptojanin: SYNJ2 (127014804), SYNJ1 (127023962).
1-Phosphatidyl-1D-myo-inositol 4-phosphate <=> 1-Phosphatidyl-1D-myo-inositol 3,4-bisphosphate. ATP + 1-Phosphatidyl-1D-myo-inositol 4-phosphate <=> ADP + 1-Phosphatidyl-1D-myo-inositol 3,4-bisphosphate (R05795, EC 2.7.1.154). Catalysed by phosphatidylinositol-4-phosphate 3-kinase: PIK3C2A, PIK3C2B, PIK3C2G.
1-Phosphatidyl-1D-myo-inositol 3,4-bisphosphate <=> 1-Phosphatidyl-1D-myo-inositol 3-phosphate. 1-Phosphatidyl-1D-myo-inositol 3,4-bisphosphate + H2O <=> 1-Phosphatidyl-1D-myo-inositol 3-phosphate + Orthophosphate (R07299, EC 3.1.3.66). Catalysed by inositol polyphosphate-4-phosphatase: INPP4A, INPP4B.
(GlcN)1 (Ino-P)1 <=> 6-(alpha-D-glucosaminyl)-1D-myo-inositol. G00144 + H2O <=> 6-(alpha-D-glucosaminyl)-1D-myo-inositol + Phosphatidate (R06623, EC 3.1.4.50). Catalysed by glycosylphosphatidylinositol phospholipase D: GPLD1 (127013027).
(GlcN)1 (Ino(acyl)-P)1 (Man)3 (EtN)1 (P)1 <=> (GlcN)1 (Ino(acyl)-P)1 (Man)4 (EtN)1 (P)1. Dolichyl phosphate D-mannose + G00149 <=> Dolichyl phosphate + G00140 (R07129, EC 2.4.1.-). Catalysed by GPI mannosyltransferase 4: PIGZ (127020327).
(GlcN)1 (Ino(acyl)-P)1 (Man)4 (EtN)1 (P)1 <=> (GlcN)1 (Ino(acyl)-P)1 (Man)4 (EtN)2 (P)2. Phosphatidylethanolamine + G00140 <=> 1,2-Diacyl-sn-glycerol + G00141 (R05923, EC 2.7.-.-). Catalysed by GPI ethanolamine phosphate transferase 2/3 subunit F: PIGF.
(GlcN)1 (Ino(acyl)-P)1 (Man)4 (EtN)2 (P)2 <=> (GlcN)1 (Ino(acyl)-P)1 (Man)4 (EtN)3 (P)3. Phosphatidylethanolamine + G00141 <=> 1,2-Diacyl-sn-glycerol + G00151 (R05924, EC 2.7.-.-). Catalysed by GPI ethanolamine phosphate transferase 2/3 subunit F: PIGF.
2-Polyprenyl-6-methoxyphenol <=> 2-Polyprenyl-6-methoxy-1,4-benzoquinone. 2-Polyprenyl-6-methoxyphenol + Oxygen <=> 2-Polyprenyl-6-methoxy-1,4-benzoquinone + H2O (R08773, EC 1.14.13.-). Catalysed by 4-hydroxy-3-polyprenylbenzoate 5-hydroxylase / 2-methoxy-6-polyprenylphenol 4-hydroxylase: COQ6.
2-Polyprenyl-6-methoxy-1,4-benzoquinone <=> 2-Polyprenyl-3-methyl-6-methoxy-1,4-benzoquinone. 2-Polyprenyl-6-methoxy-1,4-benzoquinone + S-Adenosyl-L-methionine <=> 2-Polyprenyl-3-methyl-6-methoxy-1,4-benzoquinone + S-Adenosyl-L-homocysteine (R08774). Catalysed by 2-methoxy-6-polyprenyl-1,4-benzoquinol methylase: COQ5.
2-Polyprenyl-3-methyl-6-methoxy-1,4-benzoquinone <=> 2-Polyprenyl-3-methyl-5-hydroxy-6-methoxy-1,4-benzoquinone. 2-Polyprenyl-3-methyl-6-methoxy-1,4-benzoquinone + Reduced acceptor + Oxygen <=> 2-Polyprenyl-3-methyl-5-hydroxy-6-methoxy-1,4-benzoquinone + Acceptor + H2O (R08775, EC 1.14.13.-). Catalysed by 3-demethoxyubiquinol 3-hydroxylase: COQ7.
UDP-glucose <=> D-Glucose 1-phosphate. UDP-glucose + H2O <=> UMP + D-Glucose 1-phosphate (R00287, EC 3.6.1.9). Catalysed by ectonucleotide pyrophosphatase/phosphodiesterase family member 1/3: ENPP1, ENPP3.
Sucrose <=> D-Glucose + D-Fructose. Sucrose + H2O <=> D-Fructose + D-Glucose (R00801, EC 3.2.1.20). Catalysed by maltase-glucoamylase: SI, 127028050; lysosomal alpha-glucosidase: 127022380, GAA (127024188); neutral alpha-glucosidase C: GANC (127016699).
D-Glucose 1-phosphate <=> alpha-D-Glucose 1,6-bisphosphate. 3-Phospho-D-glyceroyl phosphate + D-Glucose 1-phosphate <=> 3-Phospho-D-glycerate + alpha-D-Glucose 1,6-bisphosphate (R01660, EC 2.7.1.106). Catalysed by glucose-1,6-bisphosphate synthase: PGM2L1 (127020774).
Cellobiose <=> D-Glucose. Cellobiose + H2O <=> 2 D-Glucose (R00306, EC 3.2.1.21). Catalysed by beta-glucosidase: 127024969.
Cellodextrin <=> Cellobiose. Cellodextrin + (n-2) H2O <=> (n-2) D-Glucose + Cellobiose (R02887, EC 3.2.1.21). Catalysed by beta-glucosidase: 127024969.
beta-D-Glucoside <=> D-Glucose. beta-D-Glucoside + H2O <=> D-Glucose + ROH (R03527, EC 3.2.1.21). Catalysed by beta-glucosidase: 127024969.
UDP-glucuronate <=> D-Glucuronate. UDP-glucuronate + H2O <=> UDP + D-Glucuronate (R08615, EC 2.4.1.17). Catalysed by glucuronosyltransferase: 127016188, 127018364, 127018366, 127018368, 127018369, 127018370, 127018371, 127018735.
D-Glucuronolactone <=> D-Glucarate. D-Glucuronolactone + NAD+ + 2 H2O <=> D-Glucarate + NADH + H+ (R02957, EC 1.2.1.3). Catalysed by aldehyde dehydrogenase (NAD+): ALDH2, 127024301, 127024302; aldehyde dehydrogenase family 9 member A1: ALDH9A1; aldehyde dehydrogenase family 7 member A1: ALDH7A1.
L-Arabitol <=> L-Arabinose. L-Arabitol + NAD+ <=> L-Arabinose + NADH + H+ (R01758, EC 1.1.1.21). Catalysed by aldehyde reductase: 127029689, 127029690, 127029691, 127029692, 127029694.
L-Arabitol <=> L-Arabinose. L-Arabitol + NADP+ <=> L-Arabinose + NADPH + H+ (R01759, EC 1.1.1.21). Catalysed by aldehyde reductase: 127029689, 127029690, 127029691, 127029692, 127029694.
(GlcNAc)3 (Man)3 (Asn)1 <=> (GlcNAc)3 (LFuc)1 (Man)3 (Asn)1. GDP-L-fucose + G00014 <=> GDP + G10770 (R09319, EC 2.4.1.68). Catalysed by glycoprotein 6-alpha-L-fucosyltransferase: FUT8.
(Gal)1 (GlcNAc)3 (LFuc)1 (Man)3 (Asn)1 <=> (Gal)1 (GlcNAc)2 (LFuc)1 (Man)3 (Asn)1. G13057 + H2O <=> N-Acetyl-D-glucosamine + G13058 (R09323, EC 3.2.1.52). Catalysed by hexosaminidase: HEXD (127024220).
Indole-3-acetaldehyde <=> Indole-3-acetate. Indole-3-acetaldehyde + NAD+ + H2O <=> Indole-3-acetate + NADH + H+ (R02678, EC 1.2.1.3). Catalysed by aldehyde dehydrogenase (NAD+): ALDH2, 127024301, 127024302; aldehyde dehydrogenase family 9 member A1: ALDH9A1; aldehyde dehydrogenase family 7 member A1: ALDH7A1.
L-Tryptophan <=> Indolepyruvate. L-Tryptophan + H2O + Oxygen <=> Indolepyruvate + Ammonia + Hydrogen peroxide (R00677, EC 1.4.3.2). Catalysed by L-amino-acid oxidase: IL4I1.
3,4-Dihydroxyphenylacetaldehyde <=> 3,4-Dihydroxyphenylacetate. 3,4-Dihydroxyphenylacetaldehyde + NAD+ + H2O <=> 3,4-Dihydroxyphenylacetate + NADH + H+ (R03300, EC 1.2.1.5). Catalysed by aldehyde dehydrogenase (NAD(P)+): ALDH3B1.
3,4-Dihydroxyphenylacetaldehyde <=> 3,4-Dihydroxyphenylacetate. 3,4-Dihydroxyphenylacetaldehyde + NADP+ + H2O <=> 3,4-Dihydroxyphenylacetate + NADPH + H+ (R03302, EC 1.2.1.5). Catalysed by aldehyde dehydrogenase (NAD(P)+): ALDH3B1.
L-Formylkynurenine <=> Formylanthranilate. L-Formylkynurenine + H2O <=> Formylanthranilate + L-Alanine (R03936, EC 3.7.1.3). Catalysed by kynureninase: KYNU.
Anthranilate <=> L-Kynurenine. L-Kynurenine + H2O <=> Anthranilate + L-Alanine (R00987, EC 3.7.1.3). Catalysed by kynureninase: KYNU.
L-Kynurenine <=> 4-(2-Aminophenyl)-2,4-dioxobutanoate. L-Kynurenine + 2-Oxoglutarate <=> 4-(2-Aminophenyl)-2,4-dioxobutanoate + L-Glutamate (R01956, EC 2.6.1.7). Catalysed by kynurenine---oxoglutarate transaminase / cysteine-S-conjugate beta-lyase / glutamine---phenylpyruvate transaminase: KYAT3, KYAT1; kynurenine/2-aminoadipate aminotransferase: AADAT.
3-Hydroxyanthranilate <=> Cinnavalininate. 2 3-Hydroxyanthranilate + 4 Oxygen <=> Cinnavalininate + 2 Superoxide + 2 Hydrogen peroxide + 2 H+ (R02670, EC 1.11.1.6). Catalysed by catalase: CAT.
Nicotinate D-ribonucleotide <=> Nicotinate. Nicotinate D-ribonucleotide + Diphosphate + ADP + Orthophosphate <=> Nicotinate + 5-Phospho-alpha-D-ribose 1-diphosphate + ATP + H2O + H+ (R01724, EC 6.3.4.21). Catalysed by nicotinate phosphoribosyltransferase: NAPRT (127029926).
Nicotinamide <=> 1-Methylnicotinamide. S-Adenosyl-L-methionine + Nicotinamide + H+ <=> S-Adenosyl-L-homocysteine + 1-Methylnicotinamide (R01269, EC 2.1.1.1). Catalysed by nicotinamide N-methyltransferase: NNMT (127025895).
1-Methylnicotinamide <=> N1-Methyl-4-pyridone-5-carboxamide. 1-Methylnicotinamide + Oxygen + H2O <=> N1-Methyl-4-pyridone-5-carboxamide + Hydrogen peroxide + H+ (R04085, EC 1.2.3.1). Catalysed by aldehyde oxidase: 127018248, 127018296.
1-Methylnicotinamide <=> N1-Methyl-2-pyridone-5-carboxamide. 1-Methylnicotinamide + Oxygen + H2O <=> N1-Methyl-2-pyridone-5-carboxamide + Hydrogen peroxide + H+ (R08408, EC 1.2.3.1). Catalysed by aldehyde oxidase: 127018248, 127018296.
Nicotinate D-ribonucleotide <=> Deamino-NAD+. Deamino-NAD+ + H2O <=> AMP + Nicotinate D-ribonucleotide (R03004, EC 3.6.1.22, 3.6.1.9). Catalysed by ectonucleotide pyrophosphatase/phosphodiesterase family member 1/3: ENPP1, ENPP3; NAD+ diphosphatase: NUDT13 (127017694), NUDT12 (127027432).
Nicotinate D-ribonucleotide <=> Nicotinate D-ribonucleoside. Nicotinate D-ribonucleotide + H2O <=> Nicotinate D-ribonucleoside + Orthophosphate (R03346, EC 3.1.3.5). Catalysed by 5'-nucleotidase: NT5C1B, 127016889, NT5C2, NT5M, NT5C, 127025365; 5'-nucleotidase: NT5E.
Nicotinate D-ribonucleoside <=> Nicotinate. Nicotinate D-ribonucleoside + Orthophosphate <=> Nicotinate + alpha-D-Ribose 1-phosphate + H+ (R02295, EC 2.4.2.1). Catalysed by purine-nucleoside phosphorylase: PNP.
Nicotinate D-ribonucleotide <=> Nicotinate D-ribonucleoside. Nicotinate D-ribonucleotide + ADP <=> Nicotinate D-ribonucleoside + ATP (R03347, EC 2.7.1.173). Catalysed by nicotinamide/nicotinate riboside kinase: 127020400, NMRK2 (127025521), NMRK1 (127027164).
NAD+ <=> Nicotinamide. NAD+ + H2O <=> Nicotinamide + ADP-ribose (R00102, EC 3.2.2.6). Catalysed by ADP-ribosyl cyclase 1: 127016135; ADP-ribosyl cyclase 2: BST1 (127015977); NAD(+) hydrolase SARM1: SARM1 (127024510).
NAD+ <=> NADP+. ATP + NAD+ <=> ADP + NADP+ (R00104, EC 2.7.1.23). Catalysed by NAD+ kinase: NADK (127024822), NADK2 (127027789), 127029013.
NAD+ <=> Nicotinamide. NAD+ + Histone N6-acetyl-L-lysine + H2O <=> Nicotinamide + Histone-L-lysine + O-Acetyl-ADP-ribose + H+ (R10633, EC 2.3.1.286). Catalysed by NAD-dependent protein deacetylase sirtuin 1: SIRT1 (127017524); NAD-dependent protein deacetylase sirtuin 2: SIRT2 (127028225); NAD-dependent protein deacetylase sirtuin 3: SIRT3 (127016599); NAD-dependent protein deacetylase/lipoamidase sirtuin 4: SIRT4 (127022889); NAD-dependent protein deacetylase sirtuin 5: SIRT5 (127013186); NAD-dependent protein deacetylase sirtuin 6: SIRT6 (127025438); NAD-dependent protein deacetylase sirtuin 7: SIRT7 (127023989).
NAD+ <=> Nicotinamide. NAD+ + Protein N6-acetyl-L-lysine + H2O <=> Nicotinamide + Protein lysine + O-Acetyl-ADP-ribose + H+ (R10634, EC 2.3.1.286). Catalysed by NAD-dependent protein deacetylase sirtuin 1: SIRT1; NAD-dependent protein deacetylase sirtuin 2: SIRT2; NAD-dependent protein deacetylase sirtuin 3: SIRT3; NAD-dependent protein deacetylase/lipoamidase sirtuin 4: SIRT4; NAD-dependent protein deacetylase sirtuin 5: SIRT5; NAD-dependent protein deacetylase sirtuin 6: SIRT6; NAD-dependent protein deacetylase sirtuin 7: SIRT7.
NAD+ <=> NADP+. NADPH + NAD+ + H+ <=> NADP+ + NADH + H+ (R13176, EC 7.1.1.1). Catalysed by proton-translocating NAD(P)+ transhydrogenase: NNT (127027287), 127028862.
dGDP <=> dGTP. dGTP + Pyruvate <=> dGDP + Phosphoenolpyruvate (R01858, EC 2.7.1.40). Catalysed by pyruvate kinase: PKM.
dGDP <=> dGMP. ATP + dGMP <=> ADP + dGDP (R02090, EC 2.7.4.8). Catalysed by guanylate kinase: GUK1.
dCDP <=> dCMP. ATP + dCMP <=> ADP + dCDP (R01665, EC 2.7.4.14). Catalysed by UMP-CMP kinase: CMPK1; UMP-CMP kinase 2, mitochondrial: CMPK2.
Links Enzyme N6-(lipoyl)lysine + 4-Methyl-2-oxopentanoate and [Dihydrolipoyllysine-residue (2-methylpropanoyl)transferase] S-(3-methylbutanoyl)dihydrolipoyllysine. 4-Methyl-2-oxopentanoate + Enzyme N6-(lipoyl)lysine <=> [Dihydrolipoyllysine-residue (2-methylpropanoyl)transferase] S-(3-methylbutanoyl)dihydrolipoyllysine + CO2 (R01702, EC 1.2.4.4). Catalysed by 2-oxoisovalerate dehydrogenase E1 component subunit alpha: BCKDHA; 2-oxoisovalerate dehydrogenase E1 component subunit beta: BCKDHB.
L-Arginine <=> N(omega)-Hydroxyarginine. L-Arginine + Oxygen + NADPH + H+ <=> N(omega)-Hydroxyarginine + NADP+ + H2O (R00558, EC 1.14.13.39). Catalysed by nitric-oxide synthase, brain: NOS1 (127022735); nitric-oxide synthase, inducible: NOS2 (127024263).
N(omega)-Hydroxyarginine <=> Nitric oxide. NADPH + 2 N(omega)-Hydroxyarginine + 2 Oxygen + H+ <=> NADP+ + 2 Nitric oxide + 2 L-Citrulline + 2 H2O (R00111, EC 1.14.13.39). Catalysed by nitric-oxide synthase, brain: NOS1; nitric-oxide synthase, inducible: NOS2.
4-Guanidinobutanoate <=> 4-Aminobutanoate. L-Arginine + 4-Aminobutanoate <=> L-Ornithine + 4-Guanidinobutanoate (R01989, EC 2.1.4.1). Catalysed by glycine amidinotransferase: GATM.
4-Aminobutanoate <=> Homocarnosine. Homocarnosine + H2O <=> 4-Aminobutanoate + L-Histidine (R01992, EC 3.4.13.18, 3.4.13.20). Catalysed by beta-Ala-His dipeptidase: CNDP1; cytosolic nonspecific dipeptidase: CNDP2.
4-Guanidinobutanoate <=> 4-Aminobutanoate. 4-Guanidinobutanoate + H2O <=> 4-Aminobutanoate + Urea (R01990, EC 3.5.3.7). Catalysed by taurocyamine/4-guanidinobutanoate/3-guanidinopropanoate hydrolase: AGMAT (127024859).
D-Arginine <=> 5-Guanidino-2-oxopentanoate. D-Arginine + H2O + Oxygen <=> 5-Guanidino-2-oxopentanoate + Ammonia + Hydrogen peroxide (R02923, EC 1.4.3.3). Catalysed by D-amino-acid oxidase: DAO.
L-Citrulline <=> L-Arginine. 2 L-Arginine + 4 Oxygen + 3 NADPH + 3 H+ <=> 2 Nitric oxide + 2 L-Citrulline + 3 NADP+ + 4 H2O (R00557, EC 1.14.13.39). Catalysed by nitric-oxide synthase, brain: NOS1; nitric-oxide synthase, inducible: NOS2.
Pyridoxamine phosphate <=> Pyridoxamine. ATP + Pyridoxamine <=> ADP + Pyridoxamine phosphate (R02493, EC 2.7.1.35). Catalysed by pyridoxine kinase: PDXK.
Pyridoxamine phosphate <=> Pyridoxamine. Pyridoxamine + Orthophosphate <=> Pyridoxamine phosphate + H2O (R02494, EC 3.1.3.74). Catalysed by pyridoxal phosphatase: PDXP; pyridoxal phosphate phosphatase PHOSPHO2: PHOSPHO2.
D-Gluconic acid <=> D-Glucono-1,5-lactone. D-Glucono-1,5-lactone + H2O <=> D-Gluconic acid (R01519, EC 3.1.1.17). Catalysed by gluconolactonase: 127020011, 127024700.
D-Gluconic acid <=> 6-Phospho-D-gluconate. ATP + D-Gluconic acid <=> ADP + 6-Phospho-D-gluconate (R01737, EC 2.7.1.12). Catalysed by gluconokinase: IDNK (127027317).
Tryptamine <=> Indole-3-acetaldehyde. Tryptamine + H2O + Oxygen <=> Indole-3-acetaldehyde + Ammonia + Hydrogen peroxide (R02173, EC 1.4.3.4). Catalysed by monoamine oxidase: 127012819, 127013123.
Pregnenolone <=> 3beta-Hydroxypregn-5-en-20-one sulfate. Pregnenolone + Sulfate <=> 3beta-Hydroxypregn-5-en-20-one sulfate + H2O (R08942, EC 3.1.6.2). Catalysed by steryl-sulfatase: STS.
Pregnenolone <=> 3beta-Hydroxypregn-5-en-20-one sulfate. Pregnenolone + 3'-Phosphoadenylyl sulfate <=> 3beta-Hydroxypregn-5-en-20-one sulfate + Adenosine 3',5'-bisphosphate (R08978, EC 2.8.2.2). Catalysed by alcohol sulfotransferase: SULT2B1.
17alpha-Hydroxyprogesterone <=> Androstenedione. 17alpha-Hydroxyprogesterone + [Reduced NADPH---hemoprotein reductase] + Oxygen <=> Androstenedione + Acetate + [Oxidized NADPH---hemoprotein reductase] + H2O (R08518, EC 1.14.14.32). Catalysed by steroid 17alpha-monooxygenase / 17alpha-hydroxyprogesterone deacetylase: 127017763.
11beta-Hydroxyandrost-4-ene-3,17-dione <=> Adrenosterone. 11beta-Hydroxyandrost-4-ene-3,17-dione + NADP+ <=> Adrenosterone + NADPH + H+ (R04758, EC 1.1.1.146). Catalysed by corticosteroid 11-beta-dehydrogenase isozyme 1: HSD11B1L, 127026098, HSD11B1.
Androstenedione <=> 5alpha-Androstane-3,17-dione. 5alpha-Androstane-3,17-dione + NADP+ <=> Androstenedione + NADPH + H+ (R10242, EC 1.3.1.22). Catalysed by 3-oxo-5-alpha-steroid 4-dehydrogenase 1: SRD5A1; 3-oxo-5-alpha-steroid 4-dehydrogenase 2: SRD5A2; 3-oxo-5-alpha-steroid 4-dehydrogenase 3 / polyprenol reductase: SRD5A3.
5alpha-Androstane-3,17-dione <=> Dihydrotestosterone. 5alpha-Androstane-3,17-dione + NADPH + H+ <=> Dihydrotestosterone + NADP+ (R13220, EC 1.1.1.64). Catalysed by testosterone 17beta-dehydrogenase (NADP+): HSD17B3.
Androsterone <=> 5alpha-Androstane-3,17-dione. Androsterone + NAD+ <=> 5alpha-Androstane-3,17-dione + NADH + H+ (R02476, EC 1.1.1.-). Catalysed by 11-cis-retinol dehydrogenase / 3alpha-hydroxysteroid dehydrogenase: RDH5; retinol dehydrogenase / 3alpha-hydroxysteroid dehydrogenase: DHRS9.
Androsterone <=> Androsterone glucuronide. Androsterone + UDP-glucuronate <=> Androsterone glucuronide + UDP (R02478, EC 2.4.1.17). Catalysed by glucuronosyltransferase: 127016188, 127018364, 127018366, 127018368, 127018369, 127018370, 127018371, 127018735.
Progesterone <=> 5beta-Pregnane-3,20-dione. 5beta-Pregnane-3,20-dione + Acceptor <=> Progesterone + Reduced acceptor (R02215, EC 1.3.99.6). Catalysed by 3-oxo-5-beta-steroid 4-dehydrogenase: AKR1D1.
Progesterone <=> 5beta-Pregnane-3,20-dione. Progesterone + NADPH + H+ <=> 5beta-Pregnane-3,20-dione + NADP+ (R02219, EC 1.3.1.3). Catalysed by 3-oxo-5-beta-steroid 4-dehydrogenase: AKR1D1.
Dehydroepiandrosterone <=> Dehydroepiandrosterone sulfate. Dehydroepiandrosterone sulfate + H2O <=> Dehydroepiandrosterone + Sulfate (R03404, EC 3.1.6.2). Catalysed by steryl-sulfatase: STS.
Dehydroepiandrosterone <=> Dehydroepiandrosterone sulfate. 3'-Phosphoadenylyl sulfate + Dehydroepiandrosterone <=> Adenosine 3',5'-bisphosphate + Dehydroepiandrosterone sulfate (R03405, EC 2.8.2.2). Catalysed by alcohol sulfotransferase: SULT2B1.
Estrone <=> Estradiol-17beta. Estradiol-17beta + NAD+ <=> Estrone + NADH + H+ (R02352, EC 1.1.1.62). Catalysed by 17beta-estradiol 17-dehydrogenase: HSD17B1 (127026557); 17beta-estradiol 17-dehydrogenase / very-long-chain 3-oxoacyl-CoA reductase: HSD17B12 (127016616); 17beta-estradiol 17-dehydrogenase / 3alpha(17beta)-hydroxysteroid dehydrogenase (NAD+): HSD17B2; 17beta-estradiol 17-dehydrogenase / 3beta-hydroxysteroid 3-dehydrogenase: HSD17B7.
Estradiol-17beta <=> 19-Oxotestosterone. 19-Oxotestosterone + Oxygen + [Reduced NADPH---hemoprotein reductase] <=> Estradiol-17beta + Formate + [Oxidized NADPH---hemoprotein reductase] + H2O (R03087, EC 1.14.14.14). Catalysed by aromatase: 127020633.
19-Oxotestosterone <=> 19-Hydroxytestosterone. 19-Hydroxytestosterone + [Reduced NADPH---hemoprotein reductase] + Oxygen <=> 19-Oxotestosterone + [Oxidized NADPH---hemoprotein reductase] + 2 H2O (R04761, EC 1.14.14.14). Catalysed by aromatase: 127020633.
19-Hydroxytestosterone <=> Testosterone. Testosterone + [Reduced NADPH---hemoprotein reductase] + Oxygen <=> 19-Hydroxytestosterone + [Oxidized NADPH---hemoprotein reductase] + H2O (R02501, EC 1.14.14.14). Catalysed by aromatase: 127020633.
Testosterone <=> Androstenediol. Testosterone + H+ + NADH <=> Androstenediol + NAD+ (R02499, EC 1.1.1.145, 5.3.3.1). Catalysed by 3beta-hydroxy-Delta5-steroid dehydrogenase / steroid Delta-isomerase: 127029573.
Estriol <=> 16alpha-Hydroxyestrone. Estriol + NAD+ <=> 16alpha-Hydroxyestrone + NADH + H+ (R04681, EC 1.1.1.62). Catalysed by 17beta-estradiol 17-dehydrogenase: HSD17B1; 17beta-estradiol 17-dehydrogenase / very-long-chain 3-oxoacyl-CoA reductase: HSD17B12; 17beta-estradiol 17-dehydrogenase / 3alpha(17beta)-hydroxysteroid dehydrogenase (NAD+): HSD17B2; 17beta-estradiol 17-dehydrogenase / 3beta-hydroxysteroid 3-dehydrogenase: HSD17B7.
Estriol <=> 16alpha-Hydroxyestrone. Estriol + NADP+ <=> 16alpha-Hydroxyestrone + NADPH + H+ (R04682, EC 1.1.1.62). Catalysed by 17beta-estradiol 17-dehydrogenase: HSD17B1; 17beta-estradiol 17-dehydrogenase / very-long-chain 3-oxoacyl-CoA reductase: HSD17B12; 17beta-estradiol 17-dehydrogenase / 3alpha(17beta)-hydroxysteroid dehydrogenase (NAD+): HSD17B2; 17beta-estradiol 17-dehydrogenase / 3beta-hydroxysteroid 3-dehydrogenase: HSD17B7.
Estrone <=> Estradiol-17beta. Estradiol-17beta + NADP+ <=> Estrone + NADPH + H+ (R02353, EC 1.1.1.62). Catalysed by 17beta-estradiol 17-dehydrogenase: HSD17B1; 17beta-estradiol 17-dehydrogenase / very-long-chain 3-oxoacyl-CoA reductase: HSD17B12; 17beta-estradiol 17-dehydrogenase / 3alpha(17beta)-hydroxysteroid dehydrogenase (NAD+): HSD17B2; 17beta-estradiol 17-dehydrogenase / 3beta-hydroxysteroid 3-dehydrogenase: HSD17B7.
Estrone <=> 16alpha-Hydroxyestrone. Estrone + H+ + Oxygen + NADPH <=> 16alpha-Hydroxyestrone + NADP+ + H2O (R02356, EC 1.14.14.1). Catalysed by cytochrome P450 family 3 subfamily A: 127022237, 127022391.
Thymidine <=> dTMP. ATP + Thymidine <=> ADP + dTMP (R01567, EC 2.7.1.21). Catalysed by thymidine kinase: TK2 (127021064).
dTMP <=> dTDP. dTDP + H2O <=> dTMP + Orthophosphate (R02092, EC 3.6.1.5). Catalysed by apyrase: ENTPD3, ENTPD1, 127023735, ENTPD8, 127023826.
dTDP <=> dTTP. dTTP + H2O <=> dTDP + Orthophosphate (R02095, EC 3.6.1.5). Catalysed by apyrase: ENTPD3, ENTPD1, 127023735, ENTPD8, 127023826.
dTTP <=> dTMP. dTTP + H2O <=> dTMP + Diphosphate (R11323, EC 3.6.1.9, 3.6.1.-). Catalysed by ectonucleotide pyrophosphatase/phosphodiesterase family member 1/3: ENPP1, ENPP3; putative bifunctional nucleoside triphosphate pyrophosphatase / methyltransferase: ASMTL.
Thymidine <=> dTMP. dTMP + H2O <=> Thymidine + Orthophosphate (R01569, EC 3.1.3.5, 3.1.3.89). Catalysed by 5'-nucleotidase: NT5C1B, 127016889, NT5C2, NT5M, NT5C, 127025365; 5'-deoxynucleotidase: HDDC2; 5'-nucleotidase: NT5E.
iGb3-Cer + UDP-N-acetyl-D-galactosamine <=> iGb4-Cer. UDP-N-acetyl-D-galactosamine + iGb3-Cer <=> UDP + iGb4-Cer (R11321, EC 2.4.1.79). Catalysed by galactosylgalactosylglucosylceramide beta-D-acetylgalactosaminyltransferase: B3GALNT1.
iGb4-Cer + UDP-N-acetyl-D-galactosamine <=> (Gal)2 (GalNAc)2 (Glc)1 (Cer)1. UDP-N-acetyl-D-galactosamine + iGb4-Cer <=> UDP + G02977 (R11322, EC 2.4.1.88). Catalysed by globoside alpha-N-acetylgalactosaminyltransferase: GBGT1 (127023774).
